# Fatty Acid Oxidation (SMP0373418)

Organism: Parabacteroides sp. 20_3
Category: Metabolite Pathway / Metabolic
Propagated by homology from SMP0000781

## Description
Fatty acid oxidation is also known as beta-oxidation. The fatty acid oxidation pathway converts fatty acids into acetyl-CoA under both anaerobic and aerobic conditions. Enzymes in this pathway can process short and long chain fatty acids, both starting the conversion of acyl-CoA to enoyl-CoA. The pathway continues in a cycle, each turn removing two carbon atoms from the input acyl-CoA to produce acetyl-CoA and NADH. Fatty acids are an important source of energy because they can be reduced due to their anhydrous properties. In addition, fatty acid oxidation yields more energy when compared to carbohydrates.